Ascorbate and aldarate metabolism in Escherichia coli 93 0055
Subsystem of AGORA2 Escherichia coli 93 0055, a genome-scale metabolic model of Escherichia coli 93 0055, version 2.01. It holds 8 reactions and 12 genes.

- 2-Dehydro-3-deoxy-L-pentonate -> 2,5-Dioxopentanoate + H2O in the cytosol. 2-Dehydro-3-deoxy-L-arabinonate hydro-lyase (EC 4.2.1.43), encoded by WP_000169624.1 or BE32_RS12450 or BE32_RS12545 or WP_000048190.1.
- L-ascorbate-6-phosphate + H2O -> 3-keto-L-gulonate-6-phosphate + H+ in the cytosol. L-ascorbate 6-phosphate lactonase (EC 3.1.1.-), encoded by BE32_RS01685.
- D-Galactarate -> 5-Dehydro-4-deoxy-D-glucarate + H2O in the cytosol. galactarate dehydratase (EC 4.2.1.42), encoded by BE32_RS07180 or (BE32_RS03735 or WP_001226597.1).
- 5-Dehydro-4-deoxy-D-glucarate -> 2-Hydroxy-3-oxopropanoate + Pyruvate in the cytosol. 5-dehydro-4-deoxyglucarate aldolase (EC 4.1.2.20), encoded by BE32_RS07190.
- 2-Hydroxy-3-oxopropanoate + Pyruvate <-> 2-Dehydro-3-deoxy-D-glucarate in the cytosol. 2-dehydro-3-deoxyglucarate aldolase (EC 4.1.2.20), encoded by BE32_RS07190.
- D-glucarate(2-) -> 5-Dehydro-4-deoxy-D-glucarate + H2O in the cytosol. glucarate dehydratase (EC 4.2.1.40), encoded by BE32_RS08900 or WP_000098255.1.
- D-glucarate(2-) -> 2-Dehydro-3-deoxy-D-glucarate + H2O in the cytosol. D-glucarate hydro-lyase (EC 4.2.1.40), encoded by WP_000098255.1 or BE32_RS08900.
- L-gulono-1,4-lactone + H2O <-> L-gulonate + H+ in the cytosol. L-Gulono-1,4-lactone lactonohydrolase, encoded by WP_000635546.1.

Genes: WP_000169624.1, BE32_RS12450, BE32_RS12545, WP_000048190.1, BE32_RS07190, BE32_RS01685, BE32_RS07180, BE32_RS03735, WP_001226597.1, BE32_RS08900, WP_000098255.1, WP_000635546.1